One subsystem of iMF721_SMBL3FBC2 (mdziurzynski/tac125-metabolic-model), a genome-scale metabolic model of an organism or community that the file does not name: 9 reactions and 9 genes.
The model file names no subsystems; reactions are grouped by the subsystem or pathway that their identifiers have in BiGG, VMH, KEGG or MetaCyc, so a group may be only a fragment of its pathway.

- H2O + NAD + D-Erythrose4-phosphate ⇌ NADH + 2 H+ + 4-Phosphoerythronate in the cytosol. D-erythrose 4-phosphate:NAD+ oxidoreductase (EC 1.2.1.72), encoded by (PSHA_RS15740 and PSHA_RS02915) or PSHA_RS06725.
- NAD + 4-Phosphoerythronate ⇌ NADH + H+ + 2-Oxo-3-hydroxy-4-phosphobutanoate in the cytosol. 4-phospho-D-erythronate:NAD+ 2-oxidoreductase (EC 1.1.1.290), encoded by PSHA_RS10290.
- 2-Oxoglutarate + 4-(Phosphonooxy)-threonine ⇌ L-Glutamate + 2-Oxo-3-hydroxy-4-phosphobutanoate in the cytosol. O-Phospho-4-hydroxy-L-threonine:2-oxoglutarate aminotransferase (EC 2.6.1.52), encoded by PSHA_RS07000.
- H2O + 4-(Phosphonooxy)-threonine → Phosphate + H+ + 4-Hydroxy-L-threonine in the cytosol. O-Phospho-4-hydroxy-L-threonine phospho-lyase (adding water) (EC 4.2.3.1), encoded by PSHA_RS11710.
- H2O + O2 + Pyridoxamine phosphate ⇌ NH3 + Pyridoxal phosphate + H2O2 in the cytosol. Pyridoxamine-5'-phosphate:oxygen oxidoreductase (deaminating) (EC 1.4.3.5), encoded by PSHA_RS03215.
- O2 + Pyridoxine phosphate ⇌ Pyridoxal phosphate + H2O2 in the cytosol. Pyridoxine 5-phosphate:oxygen oxidoreductase (deaminating) (EC 1.4.3.5), encoded by PSHA_RS03215.
- NAD + 4-(Phosphonooxy)-threonine ⇌ NADH + H+ + 2-Amino-3-oxo-4-phosphonooxybutyrate in the cytosol. NAD-dependent threonine 4-phosphate dehydrogenase (EC 1.1.1.262), encoded by PSHA_RS12965.
- H+ + 2-Amino-3-oxo-4-phosphonooxybutyrate → CO2 + 3-Amino-2-oxopropyl phosphate in the cytosol. rxn05116, spontaneous (no gene).
- 1-deoxy-D-xylulose5-phosphate + 3-Amino-2-oxopropyl phosphate → 2 H2O + Phosphate + 2 H+ + Pyridoxine phosphate in the cytosol. pyridoxine 5'-phosphate synthase (EC 2.6.99.2), encoded by PSHA_RS03590.

Genes: PSHA_RS15740, PSHA_RS02915, PSHA_RS06725, PSHA_RS03215, PSHA_RS07000, PSHA_RS03590, PSHA_RS11710, PSHA_RS12965, PSHA_RS10290

Subsystem: Vitamin B6 metabolism